SRR22360831_bin.3 (ParkinsonLab/Chicken_microbiome): Transport, extracellular
Organism: an organism or community that the file does not name
17 reactions and 2 genes.
The model file names no subsystems; reactions are grouped by the subsystem or pathway that their identifiers have in BiGG, VMH, KEGG or MetaCyc, so a group may be only a fragment of its pathway.

reaction | equation | compartment | EC | gene rule | PMID
rxn08762_c0: K(+)-importing ATPase | ATP [cytosol] + H2O [cytosol] + K+ [extracellular space] => H+ [cytosol] + ADP [cytosol] + Phosphate [cytosol] + K+ [cytosol] | several | 3.6.3.10, 3.6.3.12, 7.2.2.d | k141_8973_4761_2254 or k141_94762_3_1901 | -
rxn10558_c0: H+/K+ gastric/non-gastric P-ATPase and ABC ATPase | ATP [cytosol] + H2O [cytosol] + K+ [extracellular space] => ADP [cytosol] + Phosphate [cytosol] + K+ [cytosol] + H+ [extracellular space] | several | - | k141_8973_4761_2254 or k141_94762_3_1901 | -
rxn05319_c0: H2Ot5 | H2O [extracellular space] <=> H2O [cytosol] | several | - | - | -
rxn05466_c0: Ammonia transport via diffusion | NH3 [extracellular space] <=> NH3 [cytosol] | several | - | - | -
rxn05467_c0: CO2 transporter via diffusion | CO2 [extracellular space] <=> CO2 [cytosol] | several | - | - | -
rxn05468_c0: O2 transport via diffusion | O2 [extracellular space] <=> O2 [cytosol] | several | - | - | -
rxn05667_c0: Urea transport via facilitate diffusion | Urea [extracellular space] <=> Urea [cytosol] | several | - | - | -
rxn08428_c0: ethanol transport via diffusion (extracellular to periplasm) | Ethanol [cytosol] <=> Ethanol [extracellular space] | several | - | - | -
rxn08685_c0: hydrogen peroxide transport via diffusion (external) | H2O2 [cytosol] <=> H2O2 [extracellular space] | several | - | - | -
rxn08689_c0: h2s transport (periplasm) | H+ [cytosol] + H2S [cytosol] <=> H+ [extracellular space] + H2S [extracellular space] | several | - | - | -
rxn10480_c0: CO transporter via diffusion | H+ [extracellular space] + CO [cytosol] <=> H+ [cytosol] + CO [extracellular space] | several | - | - | -
rxn10570_c0: Methanol diffusion | Methanol [extracellular space] <=> Methanol [cytosol] | several | - | - | -
rxn05638_c0: L-proline transport in via proton symport | H+ [extracellular space] + L-Proline [extracellular space] <=> H+ [cytosol] + L-Proline [cytosol] | several | - | - | -
rxn08213_c0: choline transport via proton symport (periplasm) | H+ [extracellular space] + Choline [extracellular space] <=> H+ [cytosol] + Choline [cytosol] | several | - | - | -
rxn08473_c0: Transport of Fe2+ | H+ [extracellular space] + Fe2+ [extracellular space] <=> H+ [cytosol] + Fe2+ [cytosol] | several | - | - | -
rxn09673_c0: maltose transport in via proton symport | H+ [extracellular space] + Maltose [extracellular space] <=> H+ [cytosol] + Maltose [cytosol] | several | - | - | -
rxn09690_c0: L-cysteine reversible transport via proton symport | H+ [extracellular space] + L-Cysteine [extracellular space] <=> H+ [cytosol] + L-Cysteine [cytosol] | several | - | - | -

Genes: k141_8973_4761_2254, k141_94762_3_1901